One subsystem of SRR9205553.asm1 (Gibbons-Lab/2021_microbiome_course_data), a genome-scale metabolic model of an organism or community that the file does not name: 3 reactions and 4 genes.
The model file names no subsystems; reactions are grouped by the subsystem or pathway that their identifiers have in BiGG, VMH, KEGG or MetaCyc, so a group may be only a fragment of its pathway.

- Oxidized ferredoxin + Hydrogen -> Reduced ferredoxin + 2 H+ in the cytosol. FNRR3, encoded by k141_67_23 or k141_85_34.
- 4.5 H+ [cytosol] + NADH [cytosol] + Ubiquinone-8 [cytosol] -> 3.5 H+ [extracellular space] + NAD+ [cytosol] + Ubiquinol-8 [cytosol]. NADH dehydrogenase (ubiquinone-8 & 3.5 protons) (EC 1.6.5.3), encoded by k141_85_33 and k141_85_34 and k141_85_35. MetaNetX MNXR101873.
- H+ + NADPH + Succinyl-CoA <-> CoA + NADP+ + Succinic semialdehyde in the cytosol. Succinyl-coA reductase (NADPH) (EC 1.2.1.76), no gene assigned. Rhea 26450, 26451; KEGG R09280; MetaNetX MNXR104542.

Subsystem: Oxidoreduction of electron transfer metabolites